AGORA2 Escherichia coli KTE165: Vitamin B12 metabolism
Organism: Escherichia coli KTE165
21 reactions and 15 genes.

1. adenosylcobinamide-phosphate synthase, EC 6.3.1.10
   adenosyl-cobyric acid + 1-Aminopropan-2-ol + ATP -> Adenosyl cobinamide + ADP + H+ + phosphate  (cytosol)
   Genes: 1182735.3.3033.peg

2. Adenosyl cobinamide kinase, EC 2.7.1.156
   Adenosyl cobinamide + ATP -> Adenosyl cobinamide phosphate + ADP + H+  (cytosol)
   Genes: A31K_RS02995 or (WP_001606800.1 or A31K_RS12370)

3. Adenosyl cobinamide phosphate guanyltransferase, EC 2.7.1.156
   Adenosyl cobinamide phosphate + GTP + H+ -> Adenosine-GDP-cobinamide + Diphosphate  (cytosol)
   Genes: 1182735.3.3917_35.peg

4. Adenosylcobalamin 5-phosphate synthase, EC 3.1.3.73
   Adenosine-GDP-cobinamide + N1-(alpha-D-ribosyl)-5,6-dimethylbenzimidazole -> Adenosylcobalamin + GMP + H+  (cytosol)
   Genes: 1182735.3.3916_37.peg

5. cob(I)alamin adenosyltransferase, EC 2.5.1.17
   ATP + Cob(I)alamin + H+ <-> Adenosylcobalamin + triphosphate(5-)  (cytosol)

6. Cobinamide adenyltransferase, EC 2.5.1.17
   ATP + Cobinamide + H+ <-> Adenosyl cobinamide + triphosphate(5-)  (cytosol)
   Genes: A31K_RS06250

7. Adenosyl cobinamide kinase (GTP), EC 2.7.1.156
   Adenosyl cobinamide + GTP -> Adenosyl cobinamide phosphate + GDP + H+  (cytosol)
   Genes: A31K_RS02995 or (WP_001606800.1 or A31K_RS12370)

8. adenosylcobinamide-phosphate synthase, EC 6.3.1.10
   adenosyl-cobyric acid + D-1-Aminopropan-2-ol O-phosphate + ATP -> Adenosyl cobinamide phosphate + ADP + H+ + phosphate  (cytosol)
   Genes: 1182735.3.3033.peg

9. NADH cobIIalamin oxidoreductase, EC 1.16.1.4
   2 Cob(I)alamin + H+ + NAD+ <-> 2 Cob(II)alamin + NADH  (cytosol)
   Genes: A31K_RS02900

10. precorrin-4 C11-methyltransferase, EC 2.1.1.133
   S-Adenosyl-L-methionine + cobalt-precorrin 4 -> S-Adenosyl-L-homocysteine + cobalt-precorrin 5 + H+  (cytosol)

11. S adenosyl L methionine precorrin 1 C methyltransferase
   S-Adenosyl-L-methionine + Precorrin 1 <-> S-Adenosyl-L-homocysteine + dihydrosirohydrochlorin  (cytosol)
   Genes: A31K_RS18020

12. S adenosyl L methionine uroporphyrinogen III C methyltransferase
   S-Adenosyl-L-methionine + Uroporphyrinogen III <-> S-Adenosyl-L-homocysteine + H+ + Precorrin 1  (cytosol)
   Genes: A31K_RS18020

13. sirohydrochlorin dehydrogenase (NAD), EC 1.3.1.76, 2.1.1.107
   dihydrosirohydrochlorin + NAD+ -> H+ + NADH + sirohydrochlorin  (cytosol)
   Genes: 1182735.3.792_1_2.peg or 1182735.3.792_1_2.peg

14. sirohydrochlorin ferrochelatase, EC 2.1.1.107, 1.3.1.76, 4.99.1.4
   Fe2+ + sirohydrochlorin -> 3 H+ + Siroheme  (cytosol)
   Genes: A31K_RS18020

15. precorrin-5 C1-methyltransferase, EC 2.1.1.-
   S-Adenosyl-L-methionine + cobalt-precorrin 5 + H2O -> Acetaldehyde + S-Adenosyl-L-homocysteine + cobalt-precorrin 6 + H+  (cytosol)

16. Oxygen Independent coproporphyrinogen-III oxidase, EC 1.3.99.22
   2 S-Adenosyl-L-methionine + Coproporphyrinogen III -> 2 CO2 + 2 5-Deoxyadenosine + 2 L-methionine + Protoporphyrinogen IX  (cytosol)
   Genes: A31K_RS15395

17. protoporphyrinogen oxidase (anaerobic), EC 1.3.3.4
   3 Fumarate + Protoporphyrinogen IX -> Protoporphyrin + 3 Succinate  (cytosol)
   Genes: A31K_RS15455

18. cob(II)yrinic acid a,c-diamide reductase, EC 1.16.8.1
   2 Cob(II)yrinate a,c diamide + NADH -> 2 Cob(I)yrinate a,c diamide + H+ + NAD+  (cytosol)

19. cob(I)yrinic acid a,c-diamide adenosyltransferase, EC 2.5.1.17
   ATP + Cob(I)yrinate a,c diamide + H+ -> Adenosyl cobyrinate diamide + triphosphate(5-)  (cytosol)
   Genes: 1182735.3.3231_29.peg or 1182735.3.3933_30.peg

20. L threonine kinase, EC 2.7.1.177
   ATP + L-threonine -> ADP + H+ + L-Threonine O-3-phosphate  (cytosol)

21. alpha-ribazole 5-phosphate phosphatase, EC 3.1.3.-
   N1-(5-Phospho-alpha-D-ribosyl)-5,6-dimethylbenzimidazole + H2O -> phosphate + N1-(alpha-D-ribosyl)-5,6-dimethylbenzimidazole  (cytosol)
   Genes: A31K_RS09410